Selenocompound metabolism - Acinetobacter sp. LF10
KEGG pathway aclf00450
Organism: Acinetobacter sp. LF10 (Prokaryotes > Bacteria > other Gammaproteobacteria > Acinetobacter)
Derived from the reference map by orthology, which does not show that the pathway is active here.
Only part of this genome's gene assignments is listed here.
Class: Metabolism > Metabolism of other amino acids

Reactions:
* Selenate => Adenylyl selenate. ATP + Selenate <=> Diphosphate + Adenylyl selenate (R04929, EC 2.7.7.4). Catalysed by sulfate adenylyltransferase subunit 2: cysD (ACN19N_05190).
